Nucleotide interconversion in Enterococcus faecalis UAA948
Subsystem of AGORA2 Enterococcus faecalis UAA948, a genome-scale metabolic model of Enterococcus faecalis UAA948, version 2.01. It holds 65 reactions and 34 genes.

reaction | equation | compartment | EC | gene rule | PMID
2,3-Cyclic UMP 3-nucleotidohydrolase | 2,3-cyclic UMP(1-) + H2O => 3-UMP(2-) + H+ | cytosol | 3.1.4.16 | U9G_RS17240 | -
2,3-Cyclic CMP 3-nucleotidohydrolase | 2,3-Cyclic CMP + H2O => 3-cmp + H+ | cytosol | 3.1.4.16 | U9G_RS17240 | -
2,3-Cyclic AMP 3-nucleotidohydrolase | 2,3-Cyclic AMP + H2O => 3-AMP(2-) + H+ | cytosol | 3.1.4.16 | U9G_RS17240 | -
2,3-Cyclic GMP 3-nucleotidohydrolase | 2,3-Cyclic GMP + H2O => 3-GMP + H+ | cytosol | 3.1.4.16 | U9G_RS17240 | -
Adenylate Kinase | AMP + ATP <=> 2 ADP | cytosol | 2.7.4.3 | 1158542.3.300_17.peg | -
adenylate kinase (Inorganic triphosphate) | AMP + triphosphate(5-) <=> ADP + Diphosphate | cytosol | 2.7.4.3 | U9G_RS05060 | -
Adentylate Kinase (GTP) | AMP + GTP <=> ADP + GDP | cytosol | 2.7.4.10, 2.7.4.4 | 1158542.3.300_17.peg | -
Adenylate Cyclase | ATP => 3,5-cyclic AMP(1-) + Diphosphate | cytosol | 4.6.1.1 | U9G_RS15750 or U9G_RS15750 | -
ADPribose Diphosphatase | ADPribose + H2O => AMP + 2 H+ + alpha-D-Ribose 5-phosphate | cytosol | 3.6.1.13 | U9G_RS16185 | -
3, 5-Bisphosphate Nucleotidase | H2O + adenosine 3,5-bismonophosphate(4-) => AMP + phosphate | cytosol | 3.1.3.7, 3.1.3.97 | - | -
ATPcytidine 5-Phosphotransferase | ATP + Cytidine => ADP + CMP + H+ | cytosol | 2.7.1.213, 2.7.1.48 | U9G_RS08195 | -
cytidine kinase (GTP) | Cytidine + GTP => CMP + GDP + H+ | cytosol | 2.7.1.213, 2.7.1.48 | U9G_RS08195 | -
Cytidylate Kinase (CMP) | ATP + CMP <=> ADP + CDP | cytosol | 2.7.4.14, 2.7.4.25 | U9G_RS11615 | -
adenylate kinase (CTP) | AMP + CTP <=> ADP + CDP | cytosol | - | 1158542.3.300_17.peg | -
Nucleoside-Diphosphate Kinase (ATP:CDP) | ATP + CDP <=> ADP + CTP | cytosol | 2.7.4.6 | U9G_RS09310 | -
ribonucleoside-triphosphate reductase (CTP) | CTP + Reduced thioredoxin => dCTP + H2O + Oxidized thioredoxin | cytosol | 1.17.4.2 | U9G_RS16450 | -
adenylate kinase (dCTP) | AMP + dCTP <=> ADP + dCDP | cytosol | - | 1158542.3.300_17.peg | -
Cytidylate Kinase (dCMP) | ATP + dCMP <=> ADP + dCDP | cytosol | 2.7.4.13, 2.7.4.14, 2.7.4.25 | U9G_RS11615 | -
Nucleoside-Diphosphate Kinase (ATP:dCDP) | ATP + dCDP <=> ADP + dCTP | cytosol | 2.7.4.6 | U9G_RS09310 | -
Ribonucleoside-Diphosphate Reductase (CDP) | CDP + Reduced thioredoxin => dCDP + H2O + Oxidized thioredoxin | cytosol | 1.17.4.1 | U9G_RS06660 and (U9G_RS06665 or U9G_RS11310) and U9G_RS06655 | -
Deoxyadenosine Deaminase | 2-deoxyadenosine + H2O + H+ => Deoxyinosine + Ammonium | cytosol | 3.5.4.4 | U9G_RS04810 | -
Deoxyadenosine Kinase | ATP + 2-deoxyadenosine => ADP + dAMP(2-) + H+ | cytosol | 2.7.1.145, 2.7.1.74, 2.7.1.76 | U9G_RS07790 and U9G_RS07790 | -
ATP:AMP Phosphotransferase Ec:2.7.4.11 | ATP + dAMP(2-) <=> ADP + dADP | cytosol | 2.7.4.11 | U9G_RS05060 | -
adenylate kinase (dATP) | AMP + dATP <=> ADP + dADP | cytosol | - | 1158542.3.300_17.peg | -
guanylate kinase (GMPdATP) | dATP + GMP <=> dADP + GDP | cytosol | 2.7.4.8 | U9G_RS15405 or U9G_RS18770 | -
Nucleoside-Diphosphate Kinase (ATP:dADP) | ATP + dADP <=> ADP + dATP | cytosol | 2.7.4.6 | U9G_RS09310 | -
Deoxyuridine Kinase (ATP:Deoxyuridine) | ATP + Deoxyuridine => ADP + dUMP + H+ | cytosol | 2.7.1.145, 2.7.1.21 | U9G_RS15215 | -
Thymidylate Synthase | dUMP + 5,10-Methylenetetrahydrofolate => 7,8-Dihydrofolate + dTMP | cytosol | 2.1.1.45 | 1158542.3.1599_20.peg | -
DTMP Kinase | ATP + dTMP => ADP + dTDP | cytosol | 2.7.4.12, 2.7.4.13, 2.7.4.9 | U9G_RS16500 | -
adenylate kinase (dTTP) | AMP + dTTP <=> ADP + dTDP | cytosol | - | 1158542.3.300_17.peg | -
Nucleoside-Diphosphate Kinase (ATP:dTDP) | ATP + dTDP <=> ADP + dTTP | cytosol | 2.7.4.6 | U9G_RS09310 | -
Deoxyuridine Phosphorylase | Deoxyuridine + phosphate <=> 2-Deoxy-D-ribose 1-phosphate + uracil | cytosol | 2.4.2.1, 2.4.2.2, 2.4.2.3, 2.4.2.4 | (U9G_RS04870 or U9G_RS04875) or U9G_RS04820 | -
Guanosine ribohydrolase | Guanosine + H2O => Guanine + D-ribose | cytosol | 3.2.2.1 | U9G_RS13035 | -
Inosine hydrolase | H2O + Inosine => Hypoxanthine + D-ribose | cytosol | 3.2.2.8 | U9G_RS13035 | -
hypoxanthine dehydrogenase | H2O + Hypoxanthine + NAD+ => H+ + NADH + Xanthine | cytosol | 1.17.1.4 | U9G_RS15285 or U9G_RS15285 | -
Purine-Nucleoside Phosphorylase (Xanthosine) | phosphate + xanthosine <=> alpha-D-Ribose 1-phosphate + Xanthine | cytosol | 2.4.2.-, 2.4.2.1 | U9G_RS04875 or U9G_RS04870 | -
Purine-Nucleoside Phosphorylase (Adenosine) | Adenosine + phosphate <=> Adenine + alpha-D-Ribose 1-phosphate | cytosol | 2.4.2.1 | U9G_RS04875 or U9G_RS04870 | -
adenine deaminase | Adenine + H2O + H+ => Hypoxanthine + Ammonium | cytosol | 3.5.4.2 | U9G_RS10290 | -
Nucleoside-Diphosphate Kinase (ATP:GDP) | ATP + GDP <=> ADP + GTP | cytosol | 2.7.4.6 | U9G_RS09310 | -
Nucleoside-Diphosphate Kinase (ATP:UDP) | ATP + UDP <=> ADP + UTP | cytosol | 2.7.4.6 | 1158542.3.1132_16.peg | -
CTP Synthase (NH3) | ATP + Ammonium + UTP => ADP + CTP + 2 H+ + phosphate | cytosol | 6.3.4.2 | U9G_RS09945 | -
UTPcytidine 5-phosphotransferase | Cytidine + UTP => CMP + H+ + UDP | cytosol | 2.7.1.48 | U9G_RS08195 | -
ribonucleoside-triphosphate reductase (UTP) | Reduced thioredoxin + UTP => dUTP + H2O + Oxidized thioredoxin | cytosol | 1.17.4.2 | U9G_RS16450 | -
adenylate kinase (dUTP) | AMP + dUTP <=> ADP + dUDP | cytosol | - | 1158542.3.300_17.peg | -
Nucleoside-Diphosphate Kinase (ATP:dUDP) | ATP + dUDP <=> ADP + dUTP | cytosol | 2.7.4.6 | U9G_RS09310 | -
Uridine triphosphate:AMP phosphotransferase | AMP + UTP <=> ADP + UDP | cytosol | 2.7.4.10 | 1158542.3.300_17.peg | -
Ribonucleoside-Diphosphate Reductase (ADP) | ADP + Reduced thioredoxin => dADP + H2O + Oxidized thioredoxin | cytosol | 1.17.4.1 | U9G_RS06655 and U9G_RS06660 and (U9G_RS06665 or U9G_RS11310) | -
Ribonucleoside-Diphosphate Reductase (GDP) | GDP + Reduced thioredoxin => dGDP + H2O + Oxidized thioredoxin | cytosol | 1.17.4.1 | U9G_RS06655 and (U9G_RS11310 or U9G_RS06665) and U9G_RS06660 | -
adenylate kinase (dGTP) | AMP + dGTP <=> ADP + dGDP | cytosol | - | 1158542.3.300_17.peg | -
Deoxyguanylate Kinase (dGMP:ATP) | ATP + dGMP <=> ADP + dGDP | cytosol | 2.7.4.12, 2.7.4.13, 2.7.4.8 | U9G_RS15405 or U9G_RS18770 | -
Nucleoside-Diphosphate Kinase (ATP:dGDP) | ATP + dGDP <=> ADP + dGTP | cytosol | 2.7.4.6 | U9G_RS09310 | -
Ribonucleoside-Diphosphate Reductase (UDP) | Reduced thioredoxin + UDP => dUDP + H2O + Oxidized thioredoxin | cytosol | 1.17.4.1 | (U9G_RS06665 or U9G_RS11310) and U9G_RS06660 and U9G_RS06655 | -
ribonucleoside-triphosphate reductase (ATP) | ATP + Reduced thioredoxin => dATP + H2O + Oxidized thioredoxin | cytosol | 1.17.4.2 | U9G_RS16450 | -
ribonucleoside-triphosphate reductase (GTP) | GTP + Reduced thioredoxin => dGTP + H2O + Oxidized thioredoxin | cytosol | 1.17.4.2 | U9G_RS16450 | -
Thymidine Kinase (ATP:Thymidine) | ATP + Thymidine => ADP + dTMP + H+ | cytosol | 2.7.1.145, 2.7.1.21 | U9G_RS15215 | -
uridylate kinase (UMP) | ATP + UMP => ADP + UDP | cytosol | 2.7.4.22 | 1158542.3.2174_15.peg | -
Xanthosine hydrolase | H2O + xanthosine => D-ribose + Xanthine | cytosol | 3.2.2.8 | U9G_RS13035 | -
ATP:Deoxyguanosine 5-Phosphotransferase | ATP + Deoxyguanosine => ADP + dGMP + H+ | cytosol | 2.7.1.113 | U9G_RS07790 and U9G_RS07790 | -
Adenylosuccinate Synthase | L-aspartate + GTP + IMP => N6-(1,2-Dicarboxyethyl)-AMP + GDP + 2 H+ + phosphate | cytosol | 6.3.4.4 | 1158542.3.143.peg | -
ITPcytidine 5-phosphotransferase | Cytidine + ITP(3-) => CMP + H+ + IDP(3-) | cytosol | 2.7.4.14 | U9G_RS11615 | -
Nucleoside-Diphosphate Kinase (ATP:IDP) | ATP + IDP(3-) <=> ADP + ITP(3-) | cytosol | 2.7.4.6 | U9G_RS09310 | -
Guanylate Kinase (GMP:ATP) | ATP + GMP <=> ADP + GDP | cytosol | 2.7.4.8 | U9G_RS18770 or U9G_RS15405 | -
GMP Reductase | GMP + 2 H+ + NADPH => IMP + NADP+ + Ammonium | cytosol | 1.7.1.7 | 1158542.3.2203.peg | -
IMP Dehydrogenase | H2O + IMP + NAD+ => H+ + NADH + Xanthosine 5-phosphate | cytosol | 1.1.1.205 | 1158542.3.1866_19.peg or 1158542.3.244_19.peg | -
GMP Synthase | ATP + L-glutamine + H2O + Xanthosine 5-phosphate => AMP + L-glutamate + GMP + 2 H+ + Diphosphate | cytosol | 6.3.5.2 | 1158542.3.81_17.peg | -

Genes: U9G_RS17240, U9G_RS10290, 1158542.3.300_17.peg, U9G_RS05060, U9G_RS15750, U9G_RS16185, 1158542.3.143.peg, U9G_RS09945, U9G_RS08195, U9G_RS11615, U9G_RS04810, U9G_RS07790, U9G_RS15405, U9G_RS18770, U9G_RS16500, U9G_RS15215, U9G_RS04870, U9G_RS04875, U9G_RS04820, 1158542.3.2203.peg, 1158542.3.81_17.peg, U9G_RS13035, U9G_RS15285, 1158542.3.1866_19.peg, 1158542.3.244_19.peg, U9G_RS09310, 1158542.3.1132_16.peg, U9G_RS06655, U9G_RS06660, U9G_RS06665, U9G_RS11310, U9G_RS16450, 1158542.3.1599_20.peg, 1158542.3.2174_15.peg